One subsystem of Arnold2014_WT_Cntl_Loopless_Cyclic_D0 (HAHerrmann/FluxSamplingCol0Fum2), a genome-scale metabolic model of Arabidopsis thaliana: 10 reactions and 11 genes.

1. ATP PR-transferase, EC 2.4.2.17
   5-Phosphoribosyl 1-pyrophosphate + ATP => H+, proton + 5-Phosphoribosyl-ATP + Diphosphate, Pyrophosphate  (chloroplast)
   Genes: ATP-PRT1 or ATP-PRT2 Closed in the default model.

2. Pr-ATP diphosphatase, EC 3.6.1.31
   H2O, water + 5-Phosphoribosyl-ATP => 2 H+, proton + Diphosphate, Pyrophosphate + 5-Phosphoribosyl-AMP  (chloroplast)
   Genes: AT-IE Closed in the default model.

3. Pr-AMP cyclohydrolase, EC 3.5.4.19
   H2O, water + 5-Phosphoribosyl-AMP => 1-(5-Phosphoribosyl)-5-[(5-phosphoribosylamino)methylideneamino]imidazole-4-carboxamide  (chloroplast)
   Genes: AT-IE Closed in the default model.

4. P-AICAR-P isomerase, EC 5.3.1.16
   1-(5-Phosphoribosyl)-5-[(5-phosphoribosylamino)methylideneamino]imidazole-4-carboxamide => 5-[(5-phospho-1-deoxyribulos-1-ylamino)methylideneamino]-1-(5-phosphoribosyl)imidazole-4-carboxamide  (chloroplast)
   Genes: APG10 Closed in the default model.

5. ImGP synthase, EC 2.4.2.-, 4.1.3.-
   Glutamine + 5-[(5-phospho-1-deoxyribulos-1-ylamino)methylideneamino]-1-(5-phosphoribosyl)imidazole-4-carboxamide => Glutamate + Erythro-1-imidazol-4-glycerol 3-phosphate + 5-Amino-1-(5-Phospho-D-ribosyl)imidazole-4-carboxamide  (chloroplast)
   Genes: AT-HF Closed in the default model.

6. ImGP dehydratase, EC 4.2.1.19
   Erythro-1-imidazol-4-glycerol 3-phosphate => H2O, water + Imidazole acetol-phosphate  (chloroplast)
   Genes: IGPD or HISN5B Closed in the default model.

7. Hisol-P phosphatase, EC 3.1.3.15
   H2O, water + Histidinol phosphate => Orthophosphate + Histidinol  (chloroplast)
   Genes: IMPL2 Closed in the default model.

8. Hisol-P dehydrogenase, EC 1.1.1.23
   Histidinol + NAD+ => 2 H+, proton + Histidinal + NADH  (chloroplast)
   Genes: HDH Closed in the default model.

9. Hisal-P dehydrogenase, EC 1.1.1.23
   Histidinal + H2O, water + NAD+ => NADH + Histidine + H+, proton  (chloroplast)
   Genes: HDH Closed in the default model.

10. Hisol-P transaminase, EC 2.6.1.9
   Imidazole acetol-phosphate + Glutamate => alpha-Ketoglutarate, 2-Oxoglutarate + Histidinol phosphate  (chloroplast)
   Genes: HPA1 or HISN6B Closed in the default model.

Genes: ATP-PRT1, ATP-PRT2, AT-IE, APG10, AT-HF, IGPD, HISN5B, HPA1, HISN6B, IMPL2, HDH

Subsystem: histidine synthesis